Drug metabolism in Gemella haemolysans ATCC 10379
Subsystem of AGORA2 Gemella haemolysans ATCC 10379, a genome-scale metabolic model of Gemella haemolysans ATCC 10379, version 2.01. It holds 4 reactions and 2 genes.
Reactions are grouped by the subsystem they have in other AGORA2 strains.

reaction | equation | compartment | EC | gene rule | PMID
Chloramphenicol Microbiota nitroreduction | Chloramphenicol + proton + Nicotinamide adenine dinucleotide phosphate - reduced <=> Water + Nicotinamide adenine dinucleotide phosphate + Nitrosochloramphenicol | cytoplasm | - | 546270.5.573.peg | -
Clonazepam Microbiota nitroreduction | Clonazepam + 3 proton + 3 Nicotinamide adenine dinucleotide phosphate - reduced <=> 7-Aminoclonazepam + 2 Water + 3 Nicotinamide adenine dinucleotide phosphate | cytoplasm | - | 546270.5.573.peg | -
Cytidine Deaminase (Gemcitabine) | Gemcitabine + Water + proton => 2,2-Difluorodeoxyuridine + Ammonium | cytoplasm | - | 546270.5.48.peg | -
Nitrazepam Microbiota nitroreduction | 3 proton + 3 Nicotinamide adenine dinucleotide phosphate - reduced + Nitrazepam, Benzalin, Neozepam <=> 7-Amino Nitrozepam + 2 Water + 3 Nicotinamide adenine dinucleotide phosphate | cytoplasm | - | 546270.5.573.peg | -

Genes: 546270.5.573.peg, 546270.5.48.peg